Pentose phosphate pathway in Brevibacterium mcbrellneri ATCC 49030
Subsystem of 585530.3 (emmamglass/ProbioticsAndWomensHealth), a genome-scale metabolic model of Brevibacterium mcbrellneri ATCC 49030. It holds 15 reactions and 16 genes.
The model file names no subsystems; reactions are grouped by the subsystem or pathway that their identifiers have in BiGG, VMH, KEGG or MetaCyc, so a group may be only a fragment of its pathway.
The model names genes by KEGG entries, such as snu:SPNA45_01674. These are probably homologs, not this organism's own genes.

reaction | equation | compartment | EC | gene rule | PMID
rxn38009_c: Phosphogluconate Dehydrogenase (Decarboxylating) | 6-Phospho-D-gluconate + NADP ⇌ CO2 + D-Ribulose5-phosphate + NADPH | cytosol | 1.1.1.351, 1.1.1.44 | snu:SPNA45_01674 or mkr:MKOR_00050 | -
rxn28146_c: Erythrose-4-Phosphate Epimerase | D-Ribulose5-phosphate ⇌ D-Xylulose5-phosphate | cytosol | 5.1.3.1 | bly:A2T55_09860 | -
rxn34273_c: Transketolase | alpha-D-Ribose 5-phosphate + D-Xylulose5-phosphate ⇌ Sedoheptulose7-phosphate + Glyceraldehyde3-phosphate | cytosol | 2.2.1.1 | blut:EW640_03120 | -
rxn00784_c: 2-Deoxy-D-Ribose-5-Phosphate Acetaldehyde-Lyase (D-Glyceraldehyde-3-Phosphate-Forming) | deoxyribose-5-phosphate ⇌ Acetaldehyde + Glyceraldehyde3-phosphate | cytosol | 4.1.2.4 | blut:EW640_06780 | -
rxn27536_c: D-Fructose 6-phosphate:D-glyceraldehyde-3-phosphate glycolaldehyde transferase | D-Xylulose5-phosphate + D-Erythrose4-phosphate ⇌ Glyceraldehyde3-phosphate + 6-O-phosphonato-beta-D-fructofuranose | cytosol | 2.2.1.1 | blut:EW640_03120 | -
rxn33318_c: Transaldolase | Glyceraldehyde3-phosphate + Sedoheptulose7-phosphate ⇌ D-fructose-6-phosphate + D-Erythrose4-phosphate | cytosol | 2.2.1.2 | blut:EW640_03115 | -
rxn38284_c: 5-phosphoribose isomerase | ribose-5-phosphate ⇌ D-Ribulose5-phosphate | cytosol | 5.3.1.6 | bri:FDF13_09570 | -
rxn27876_c: ATP:(R)-glycerate 2-phosphotransferase | Glycerate + ATP ⇌ ADP + 2-Phospho-D-glycerate + H+ | cytosol | 2.7.1.-, 2.7.1.165, 2.7.1.31 | bri:FDF13_02530 or caer:CSV91_07250 | -
rxn15633_c: D-glucose:ubiquinone oxidoreductase | ALPHA-D-GLUCOSE + Q ⇌ Gluconolactone + QH2 | cytosol | 1.1.5.2 | mgin:FRZ54_23720 | -
rxn15220_c: ATP:2-dehydro-3-deoxy-D-gluconate 6-phosphotransferase | 2-keto-3-deoxygluconate + ATP ⇌ 2-Dehydro-3-deoxy-D-galactonate 6-phosphate + ADP + H+ | cytosol | 2.7.1.45 | llp:GH975_03455 | -
rxn34262_c: Phosphoglucomutase | Ribose 1-phosphate ⇌ alpha-D-Ribose 5-phosphate | cytosol | 5.4.2.2, 5.4.2.7 | mbc:MYB_02220 or scou:SCORR_v1c07590 or bri:FDF13_02520 | -
rxn01986_c: 2-Deoxy-D-ribose 1-phosphate 1,5-phosphomutase | deoxyribose-1-phosphate ⇌ deoxyribose-5-phosphate | cytosol | 5.4.2.7 | mbc:MYB_02220 | -
rxn01987_c: Deoxyribokinase | ADP + H+ + deoxyribose-5-phosphate ⇌ Thyminose + ATP | cytosol | 2.7.1.15 | pei:H9L10_01725 | -
rxn33469_c: Ribokinase | D-Ribose + ATP ⇌ ADP + H+ + ribose-5-phosphate | cytosol | 2.7.1.15 | pei:H9L10_01725 | -
rxn38273_c: 5-phosphoribose pyrophosphorylase | ATP + ribose-5-phosphate ⇌ AMP + H+ + PRPP | cytosol | 2.7.6.1 | bly:A2T55_06330 | -

Genes: snu:SPNA45_01674, mkr:MKOR_00050, bri:FDF13_02530, caer:CSV91_07250, mgin:FRZ54_23720, blut:EW640_06780, bly:A2T55_09860, llp:GH975_03455, blut:EW640_03120, bri:FDF13_09570, mbc:MYB_02220, scou:SCORR_v1c07590, bri:FDF13_02520, bly:A2T55_06330, blut:EW640_03115, pei:H9L10_01725